bin1 (pavan-kumar-s/community_modelling): 5'-deoxyadenosine degradation I
Organism: an organism or community that the file does not name
5 reactions and 2 genes.

reaction | equation | compartment | EC | gene rule | PMID
S-methyl-5'-thioadenosine:phosphate S-methyl-5-thio-alpha-D-ribosyl-transferase | Phosphate + 5-Methylthioadenosine <=> Adenine + methylthioribose-1-phosphate | cytosol | 2.4.2.28 | NODE_2_5461_4733 | -
5-Methylthio-5-deoxy-D-ribose-1-phosphate ketol-isomerase | methylthioribose-1-phosphate <=> methylthioribulose-1-phosphate | cytosol | 5.3.1.23 | NODE_3_406203_407189 | -
5-deoxyadenosine phosphorylase | Phosphate + 5'-Deoxyadenosine => Adenine + 5-Deoxyribose-1-phosphate | cytosol | 2.4.2.28 | NODE_2_5461_4733 | -
S-methyl-5-thioribose-1-phosphate isomerase | 5-Deoxyribose-1-phosphate <=> 5-deoxy-D-ribulose-1-phosphate-c0 | cytosol | 5.3.1.23 | NODE_3_406203_407189 | -
5-deoxyribulose-1-phosphate aldolase | 5-deoxy-D-ribulose-1-phosphate-c0 <=> Acetaldehyde + Glycerone-phosphate | cytosol | 4.1.2.62 | - | -

Genes: NODE_2_5461_4733, NODE_3_406203_407189